A KEGG organism pathway
Organism: Arthrobacter sp. Helios (Prokaryotes > Bacteria > Actinomycetota > Arthrobacter)
The steps and any description are KEGG's general ones. This genome's genes are matched to them by orthology.
Only part of this genome's gene assignments is listed here.

Reaction sequence 1:
1. Pyruvate + Thiamin diphosphate => 2-(alpha-Hydroxyethyl)thiamine diphosphate. Pyruvate + Thiamin diphosphate <=> 2-(alpha-Hydroxyethyl)thiamine diphosphate + CO2 (R00014, EC 1.2.4.1). Catalysed by pyruvate dehydrogenase E1 component: aceE (ArtHe_08005), aceE (ArtHe_10935), aceE (ArtHe_12475).
2. 2-(alpha-Hydroxyethyl)thiamine diphosphate + Enzyme N6-(lipoyl)lysine <=> [Dihydrolipoyllysine-residue acetyltransferase] S-acetyldihydrolipoyllysine + Thiamin diphosphate (R03270, EC 1.2.4.1). Catalysed by pyruvate dehydrogenase E1 component: aceE.
3. [Dihydrolipoyllysine-residue acetyltransferase] S-acetyldihydrolipoyllysine => Acetyl-CoA + Enzyme N6-(dihydrolipoyl)lysine. Acetyl-CoA + Enzyme N6-(dihydrolipoyl)lysine <=> CoA + [Dihydrolipoyllysine-residue acetyltransferase] S-acetyldihydrolipoyllysine (R02569, EC 2.3.1.12). Catalysed by pyruvate dehydrogenase E2 component (dihydrolipoyllysine-residue acetyltransferase): sucB (ArtHe_04575).
  Alternative to steps 1-3: Pyruvate => Acetyl-CoA. Pyruvate + CoA + NAD+ <=> Acetyl-CoA + CO2 + NADH + H+ (R00209, EC 1.2.1.104). Catalysed by pyruvate dehydrogenase E1 component: aceE; dihydrolipoyl dehydrogenase: lpdA (ArtHe_04580), lpdA (ArtHe_05735); pyruvate dehydrogenase E2 component (dihydrolipoyllysine-residue acetyltransferase): sucB.
4. Enzyme N6-(dihydrolipoyl)lysine <=> Enzyme N6-(lipoyl)lysine. Enzyme N6-(dihydrolipoyl)lysine + NAD+ <=> Enzyme N6-(lipoyl)lysine + NADH + H+ (R07618, EC 1.8.1.4). Catalysed by dihydrolipoyl dehydrogenase: lpdA.

Reaction sequence 2:
1. Octanoyl-[acp] => [Lipoyl-carrier protein E2]-N6-octanoyl-L-lysine. Octanoyl-[acp] + Lipoyl-carrier protein E2 <=> [Lipoyl-carrier protein E2]-N6-octanoyl-L-lysine + Acyl-carrier protein (R12427, EC 2.3.1.181). Catalysed by lipoyl(octanoyl) transferase: lipB (ArtHe_04550).
2. [Lipoyl-carrier protein E2]-N6-octanoyl-L-lysine => Enzyme N6-(dihydrolipoyl)lysine. [Lipoyl-carrier protein E2]-N6-octanoyl-L-lysine + [Fe-S] cluster scaffold protein carrying a [4Fe-4S]2+ cluster + 2 S-Adenosyl-L-methionine + 2 Reduced [2Fe-2S] ferredoxin + 8 H+ <=> Enzyme N6-(dihydrolipoyl)lysine + [Fe-S] cluster scaffold protein + 2 Hydrogen sulfide + 4 Fe2+ + 2 L-Methionine + 2 5'-Deoxyadenosine + 2 Oxidized [2Fe-2S] ferredoxin (R12423, EC 2.8.1.8). Catalysed by lipoyl synthase: lipA (ArtHe_04545).
3. From the substrate of step 1: Octanoyl-[acp] => [Glycine cleavage system H]-N6-octanoyl-L-lysine. Octanoyl-[acp] + Glycine cleavage system H <=> [Glycine cleavage system H]-N6-octanoyl-L-lysine + Acyl-carrier protein (R12428, EC 2.3.1.181). Catalysed by lipoyl(octanoyl) transferase: lipB.
4. [Glycine cleavage system H]-N6-octanoyl-L-lysine => Dihydrolipoylprotein. [Glycine cleavage system H]-N6-octanoyl-L-lysine + [Fe-S] cluster scaffold protein carrying a [4Fe-4S]2+ cluster + 2 S-Adenosyl-L-methionine + 2 Reduced [2Fe-2S] ferredoxin + 8 H+ <=> Dihydrolipoylprotein + [Fe-S] cluster scaffold protein + 2 Hydrogen sulfide + 4 Fe2+ + 2 L-Methionine + 2 5'-Deoxyadenosine + 2 Oxidized [2Fe-2S] ferredoxin (R12424, EC 2.8.1.8). Catalysed by lipoyl synthase: lipA.

Reaction sequence 3:
1. Glycine + Lipoylprotein <=> [Protein]-S8-aminomethyldihydrolipoyllysine + CO2 (R03425, EC 1.4.4.2). Catalysed by glycine cleavage system P protein (glycine dehydrogenase): gcvP (ArtHe_14035).
2. [Protein]-S8-aminomethyldihydrolipoyllysine + Tetrahydrofolate <=> Dihydrolipoylprotein + 5,10-Methylenetetrahydrofolate + Ammonia (R04125, EC 2.1.2.10). Catalysed by glycine cleavage system T protein (aminomethyltransferase): gcvT (ArtHe_14030).
3. Dihydrolipoylprotein <=> Lipoylprotein. Dihydrolipoylprotein + NAD+ <=> Lipoylprotein + NADH + H+ (R03815, EC 1.8.1.4). Catalysed by dihydrolipoyl dehydrogenase: lpdA.
4. From the substrate of step 2: Glycine + Tetrahydrofolate => Ammonia + 5,10-Methylenetetrahydrofolate. Glycine + Tetrahydrofolate + NAD+ <=> 5,10-Methylenetetrahydrofolate + Ammonia + CO2 + NADH + H+ (R01221, EC 1.4.1.27). Catalysed by glycine cleavage system P protein (glycine dehydrogenase): gcvP; dihydrolipoyl dehydrogenase: lpdA; glycine cleavage system T protein (aminomethyltransferase): gcvT; glycine cleavage system H protein: gcvH (ArtHe_14025).

Further reactions:
  2-Oxoglutarate + Thiamin diphosphate => 3-Carboxy-1-hydroxypropyl-ThPP. 2-Oxoglutarate + Thiamin diphosphate <=> 3-Carboxy-1-hydroxypropyl-ThPP + CO2 (R00621, EC 1.2.4.2). Catalysed by multifunctional 2-oxoglutarate metabolism enzyme: ArtHe_09125.
  3-Carboxy-1-hydroxypropyl-ThPP + Enzyme N6-(lipoyl)lysine <=> [Dihydrolipoyllysine-residue succinyltransferase] S-succinyldihydrolipoyllysine + Thiamin diphosphate (R03316, EC 1.2.4.2). Catalysed by multifunctional 2-oxoglutarate metabolism enzyme: ArtHe_09125.
  Links Thiamin diphosphate + 3-Methyl-2-oxobutanoic acid and 2-Methyl-1-hydroxypropyl-ThPP. 3-Methyl-2-oxobutanoic acid + Thiamin diphosphate <=> 2-Methyl-1-hydroxypropyl-ThPP + CO2 (R07599, EC 1.2.4.4). Catalysed by 2-oxoisovalerate dehydrogenase E1 component subunit alpha: pdhA (ArtHe_03335), pdhA (ArtHe_14160).
  Links 2-Methyl-1-hydroxypropyl-ThPP + Enzyme N6-(lipoyl)lysine and Thiamin diphosphate + [Dihydrolipoyllysine-residue (2-methylpropanoyl)transferase] S-(2-methylpropanoyl)dihydrolipoyllysine. 2-Methyl-1-hydroxypropyl-ThPP + Enzyme N6-(lipoyl)lysine <=> [Dihydrolipoyllysine-residue (2-methylpropanoyl)transferase] S-(2-methylpropanoyl)dihydrolipoyllysine + Thiamin diphosphate (R07600, EC 1.2.4.4). Catalysed by 2-oxoisovalerate dehydrogenase E1 component subunit alpha: pdhA.
  Links Thiamin diphosphate + 4-Methyl-2-oxopentanoate and 3-Methyl-1-hydroxybutyl-ThPP. 4-Methyl-2-oxopentanoate + Thiamin diphosphate <=> 3-Methyl-1-hydroxybutyl-ThPP + CO2 (R07601, EC 1.2.4.4). Catalysed by 2-oxoisovalerate dehydrogenase E1 component subunit alpha: pdhA.
  Links 3-Methyl-1-hydroxybutyl-ThPP + Enzyme N6-(lipoyl)lysine and Thiamin diphosphate + [Dihydrolipoyllysine-residue (2-methylpropanoyl)transferase] S-(3-methylbutanoyl)dihydrolipoyllysine. 3-Methyl-1-hydroxybutyl-ThPP + Enzyme N6-(lipoyl)lysine <=> [Dihydrolipoyllysine-residue (2-methylpropanoyl)transferase] S-(3-methylbutanoyl)dihydrolipoyllysine + Thiamin diphosphate (R07602, EC 1.2.4.4). Catalysed by 2-oxoisovalerate dehydrogenase E1 component subunit alpha: pdhA.
  Links Thiamin diphosphate + (S)-3-Methyl-2-oxopentanoic acid and 2-Methyl-1-hydroxybutyl-ThPP. (S)-3-Methyl-2-oxopentanoic acid + Thiamin diphosphate <=> 2-Methyl-1-hydroxybutyl-ThPP + CO2 (R07603, EC 1.2.4.4). Catalysed by 2-oxoisovalerate dehydrogenase E1 component subunit alpha: pdhA.
  Links 2-Methyl-1-hydroxybutyl-ThPP + Enzyme N6-(lipoyl)lysine and Thiamin diphosphate + [Dihydrolipoyllysine-residue (2-methylpropanoyl)transferase] S-(2-methylbutanoyl)dihydrolipoyllysine. 2-Methyl-1-hydroxybutyl-ThPP + Enzyme N6-(lipoyl)lysine <=> [Dihydrolipoyllysine-residue (2-methylpropanoyl)transferase] S-(2-methylbutanoyl)dihydrolipoyllysine + Thiamin diphosphate (R07604, EC 1.2.4.4). Catalysed by 2-oxoisovalerate dehydrogenase E1 component subunit alpha: pdhA.
  [Dihydrolipoyllysine-residue succinyltransferase] S-succinyldihydrolipoyllysine => Succinyl-CoA + Enzyme N6-(dihydrolipoyl)lysine. Succinyl-CoA + Enzyme N6-(dihydrolipoyl)lysine <=> CoA + [Dihydrolipoyllysine-residue succinyltransferase] S-succinyldihydrolipoyllysine (R02570, EC 2.3.1.61). Catalysed by multifunctional 2-oxoglutarate metabolism enzyme: ArtHe_09125.

This pathway is Lipoic acid metabolism - Arthrobacter sp. Helios.
KEGG pathway artl00785
Class: Metabolism > Metabolism of cofactors and vitamins

Modules complete in this genome:
  Glycine cleavage system (M00621)
  Pyruvate oxidation, pyruvate => acetyl-CoA (M00307)
  Lipoic acid biosynthesis, plants and bacteria, octanoyl-ACP => dihydrolipoyl-E2/H (M00881)
